Glutathione metabolism in Ligilactobacillus salivarius
Subsystem of Lactobacillus salivarius JCM1046 (Tjmoutinho/Lactobacillus), a genome-scale metabolic model of Ligilactobacillus salivarius. It holds 4 reactions and 5 genes.
The model file names no subsystems; reactions are grouped by the subsystem or pathway that their identifiers have in BiGG, VMH, KEGG or MetaCyc, so a group may be only a fragment of its pathway.

1. L-cysteinylglycine dipeptidase (rxn00650_c), EC 3.4.11.1, 3.4.11.2, 3.4.11.23
   H2O + Cys-Gly ⇌ Glycine + L-Cysteine  (cytosol)
   Genes: 1624_._19_._peg_._1231 or 1624_._19_._peg_._1053

2. L-Glutamate:L-cysteine gamma-ligase (ADP-forming) (rxn00646_c), EC 6.3.2.2
   ATP + L-Glutamate + L-Cysteine → ADP + Phosphate + H+ + gamma-Glutamylcysteine  (cytosol)
   Genes: 1624_._19_._peg_._93

3. glutathione gamma-glutamylaminopeptidase (rxn00350_c), EC 2.3.2.2, 3.4.19.13
   L-Glutamate + Cys-Gly → H2O + GSH  (cytosol)

4. Thiosulfate:thiol sulfurtransferase (rxn06060_c), EC 2.8.1.3
   2 GSH + H2S2O3 ⇌ H+ + Sulfite + Oxidized glutathione + H2S  (cytosol)
   Genes: 1624_._19_._peg_._1817 or 1624_._19_._peg_._858